Pathway: Biosynthesis of cofactors - Coccidioides immitis
KEGG pathway cim01240
Organism: Coccidioides immitis (Eukaryotes > Fungi > Ascomycetes > Eurotiomycetes)
The steps and any description are KEGG's general ones. This genome's genes are matched to them by orthology.
Class: Pathway map

Heme biosynthesis, animals and fungi, glycine => heme (module M00868, complete in this genome)
1. Glycine => 5-Aminolevulinate. Succinyl-CoA + Glycine <=> 5-Aminolevulinate + CoA + CO2 (R00830, EC 2.3.1.37). Catalysed by 5-aminolevulinate synthase: CIMG_06055.
2. 5-Aminolevulinate => Porphobilinogen. 2 5-Aminolevulinate <=> Porphobilinogen + 2 H2O (R00036, EC 4.2.1.24). Catalysed by porphobilinogen synthase: CIMG_07220.
3. Porphobilinogen => Hydroxymethylbilane. 4 Porphobilinogen + H2O <=> Hydroxymethylbilane + 4 Ammonia (R00084, EC 2.5.1.61). Catalysed by hydroxymethylbilane synthase: CIMG_09179.
4. Hydroxymethylbilane => Uroporphyrinogen III. Hydroxymethylbilane <=> Uroporphyrinogen III + H2O (R03165, EC 4.2.1.75). Catalysed by uroporphyrinogen-III synthase: CIMG_01716.
5. Uroporphyrinogen III => Coproporphyrinogen III. Uroporphyrinogen III <=> Coproporphyrinogen III + 4 CO2 (R03197, EC 4.1.1.37). Catalysed by uroporphyrinogen decarboxylase: CIMG_04886.
6. Coproporphyrinogen III => Protoporphyrinogen IX. Coproporphyrinogen III + Oxygen <=> Protoporphyrinogen IX + 2 CO2 + 2 H2O (R03220, EC 1.3.3.3). Catalysed by coproporphyrinogen III oxidase: CIMG_02510.
7. Protoporphyrinogen IX => Protoporphyrin. Protoporphyrinogen IX + 3 Oxygen <=> Protoporphyrin + 3 Hydrogen peroxide (R03222, EC 1.3.3.4). Catalysed by protoporphyrinogen/coproporphyrinogen III oxidase: CIMG_01106.
8. Protoporphyrin => Heme. Protoporphyrin + Fe2+ <=> Heme + 2 H+ (R00310, EC 4.98.1.1). Catalysed by protoporphyrin/coproporphyrin ferrochelatase: CIMG_06146.

Ubiquinone biosynthesis, eukaryotes, 4-hydroxybenzoate + polyprenyl-PP => ubiquinone (module M00128, complete in this genome)
1. 4-Hydroxybenzoate + all-trans-Polyprenyl diphosphate => 4-Hydroxy-3-polyprenylbenzoate. all-trans-Polyprenyl diphosphate + 4-Hydroxybenzoate <=> 4-Hydroxy-3-polyprenylbenzoate + Diphosphate (R05000, EC 2.5.1.39). Catalysed by 4-hydroxybenzoate polyprenyltransferase: CIMG_11289.
2. 4-Hydroxy-3-polyprenylbenzoate => 3,4-Dihydroxy-5-polyprenylbenzoate. 4-Hydroxy-3-polyprenylbenzoate + 2 Reduced [2Fe-2S] ferredoxin + Oxygen + 2 H+ <=> 3,4-Dihydroxy-5-polyprenylbenzoate + 2 Oxidized [2Fe-2S] ferredoxin + H2O (R08770, EC 1.14.15.45). Catalysed by 4-hydroxy-3-polyprenylbenzoate 5-hydroxylase / 2-methoxy-6-polyprenylphenol 4-hydroxylase: CIMG_00622.
3. 3,4-Dihydroxy-5-polyprenylbenzoate => 3-Methoxy-4-hydroxy-5-polyprenylbenzoate. 3,4-Dihydroxy-5-polyprenylbenzoate + S-Adenosyl-L-methionine <=> 3-Methoxy-4-hydroxy-5-polyprenylbenzoate + S-Adenosyl-L-homocysteine (R08771, EC 2.1.1.114). Catalysed by polyprenyldihydroxybenzoate methyltransferase / 3-demethylubiquinol 3-O-methyltransferase: CIMG_10579.
4. 3-Methoxy-4-hydroxy-5-polyprenylbenzoate => 2-Polyprenyl-6-methoxyphenol. 3-Methoxy-4-hydroxy-5-polyprenylbenzoate <=> 2-Polyprenyl-6-methoxyphenol + CO2 (R08772, EC 4.1.1.130). Catalysed by 4-hydroxy-3-methoxy-5-polyprenylbenzoate decarboxylase: CIMG_00434.
5. 2-Polyprenyl-6-methoxyphenol => 2-Methoxy-6-all-trans-polyprenyl-1,4-benzoquinol. 2-Polyprenyl-6-methoxyphenol + 2 Reduced [2Fe-2S] ferredoxin + Oxygen + 2 H+ <=> 2-Methoxy-6-all-trans-polyprenyl-1,4-benzoquinol + 2 Oxidized [2Fe-2S] ferredoxin + H2O (R13426, EC 1.14.15.46). Catalysed by 4-hydroxy-3-polyprenylbenzoate 5-hydroxylase / 2-methoxy-6-polyprenylphenol 4-hydroxylase: CIMG_00622.
6. 2-Methoxy-6-all-trans-polyprenyl-1,4-benzoquinol => 5-Methoxy-2-methyl-3-(all-trans-polyprenyl)benzene-1,4-diol. S-Adenosyl-L-methionine + 2-Methoxy-6-all-trans-polyprenyl-1,4-benzoquinol <=> S-Adenosyl-L-homocysteine + 5-Methoxy-2-methyl-3-(all-trans-polyprenyl)benzene-1,4-diol (R09737, EC 2.1.1.201). Catalysed by 2-methoxy-6-polyprenyl-1,4-benzoquinol methylase: CIMG_01356.
7. 5-Methoxy-2-methyl-3-(all-trans-polyprenyl)benzene-1,4-diol => 2-Polyprenyl-3-methyl-6-methoxy-1,4-benzoquinone. Reaction R13456. No gene is listed for this step.
8. 2-Polyprenyl-3-methyl-6-methoxy-1,4-benzoquinone => 2-Polyprenyl-3-methyl-5-hydroxy-6-methoxy-1,4-benzoquinone. Reaction R13408. No gene is listed for this step.
9. 2-Polyprenyl-3-methyl-5-hydroxy-6-methoxy-1,4-benzoquinone => Ubiquinone. 2-Polyprenyl-3-methyl-5-hydroxy-6-methoxy-1,4-benzoquinone + S-Adenosyl-L-methionine <=> Ubiquinone + S-Adenosyl-L-homocysteine (R08781, EC 2.1.1.64). Catalysed by polyprenyldihydroxybenzoate methyltransferase / 3-demethylubiquinol 3-O-methyltransferase: CIMG_10579.

Thiamine biosynthesis, pyridoxal-5P => TMP/thiamine/TPP (module M00898, complete in this genome)
1. Glycine + NAD+ => ADP-5-ethyl-4-methylthiazole-2-carboxylate. NAD+ + Glycine + [Protein]-L-cysteine <=> ADP-5-ethyl-4-methylthiazole-2-carboxylate + Nicotinamide + [Protein]-dehydroalanine + 3 H2O (R10685, EC 2.4.2.60). Catalysed by cysteine-dependent adenosine diphosphate thiazole synthase: CIMG_01115.
2. ADP-5-ethyl-4-methylthiazole-2-carboxylate => 2-(2-Carboxy-4-methylthiazol-5-yl)ethyl phosphate. Reaction R10711. No gene is listed for this step.
3. New starting compound: Pyridoxal phosphate => 4-Amino-2-methyl-5-(phosphooxymethyl)pyrimidine. Pyridoxal phosphate + L-Histidine <=> 4-Amino-2-methyl-5-(phosphooxymethyl)pyrimidine (R10686). Catalysed by pyrimidine precursor biosynthesis enzyme: CIMG_09722.
4. 4-Amino-2-methyl-5-(phosphooxymethyl)pyrimidine => 4-Amino-5-hydroxymethyl-2-methylpyrimidine diphosphate. ATP + 4-Amino-2-methyl-5-(phosphooxymethyl)pyrimidine <=> ADP + 4-Amino-5-hydroxymethyl-2-methylpyrimidine diphosphate (R04509, EC 2.7.4.7). Catalysed by hydroxymethylpyrimidine/phosphomethylpyrimidine kinase / thiaminase: CIMG_07892.
5. 4-Amino-5-hydroxymethyl-2-methylpyrimidine diphosphate + 2-(2-Carboxy-4-methylthiazol-5-yl)ethyl phosphate => Thiamin monophosphate. 4-Amino-5-hydroxymethyl-2-methylpyrimidine diphosphate + 2-(2-Carboxy-4-methylthiazol-5-yl)ethyl phosphate <=> Thiamin monophosphate + Diphosphate + CO2 (R10712, EC 2.5.1.3). Catalysed by thiamine-phosphate diphosphorylase / hydroxyethylthiazole kinase: CIMG_00798.
6. Thiamin monophosphate => Thiamine. Thiamin monophosphate + H2O <=> Thiamine + Orthophosphate (R02135, EC 3.1.3.1). Catalysed by alkaline phosphatase: CIMG_04563.
7. Thiamine => Thiamin diphosphate. ATP + Thiamine <=> AMP + Thiamin diphosphate (R00619, EC 2.7.6.2). Catalysed by thiamine pyrophosphokinase: CIMG_05245.

Adenine ribonucleotide biosynthesis, IMP => ADP,ATP (module M00049, complete in this genome)
1. IMP => N6-(1,2-Dicarboxyethyl)-AMP. GTP + IMP + L-Aspartate <=> GDP + Orthophosphate + N6-(1,2-Dicarboxyethyl)-AMP (R01135, EC 6.3.4.4). Catalysed by adenylosuccinate synthase: CIMG_03337.
2. N6-(1,2-Dicarboxyethyl)-AMP => AMP. N6-(1,2-Dicarboxyethyl)-AMP <=> Fumarate + AMP (R01083, EC 4.3.2.2). Catalysed by adenylosuccinate lyase: CIMG_04195.
3. AMP => ADP. ATP + AMP <=> 2 ADP (R00127, EC 2.7.4.3). Catalysed by adenylate kinase: CIMG_02525; adenylate kinase: CIMG_06363. Alternatively: Nucleoside triphosphate + AMP <=> NDP + ADP (R00333, EC 2.7.4.10). Catalysed by nucleoside-triphosphate--adenylate kinase: CIMG_04815.
4. ADP => ATP. ATP + NDP <=> ADP + Nucleoside triphosphate (R00331, EC 2.7.4.6). Catalysed by nucleoside-diphosphate kinase: CIMG_06562.

Pyrimidine ribonucleotide biosynthesis, UMP => UDP/UTP,CDP/CTP (module M00052, complete in this genome)
1. UMP <=> UDP. ATP + UMP <=> ADP + UDP (R00158, EC 2.7.4.14). Catalysed by UMP-CMP kinase: CIMG_07499, CIMG10052 (CIMG_12500).
2. UDP <=> UTP. ATP + UDP <=> ADP + UTP (R00156, EC 2.7.4.6). Catalysed by nucleoside-diphosphate kinase: CIMG_06562.
3. UTP => CTP. ATP + UTP + Ammonia <=> ADP + Orthophosphate + CTP (R00571, EC 6.3.4.2). Catalysed by CTP synthase: CIMG_05498. Alternatively: ATP + UTP + L-Glutamine + H2O <=> ADP + Orthophosphate + CTP + L-Glutamate (R00573, EC 6.3.4.2). Catalysed by CTP synthase: CIMG_05498.
4. CTP <=> CDP. ATP + CDP <=> ADP + CTP (R00570, EC 2.7.4.6). Catalysed by nucleoside-diphosphate kinase: CIMG_06562.

Biotin biosynthesis, pimeloyl-ACP/CoA => biotin (module M00123, complete in this genome)
1. Pimeloyl-[acyl-carrier protein] => 8-Amino-7-oxononanoate. Pimeloyl-[acyl-carrier protein] + L-Alanine <=> 8-Amino-7-oxononanoate + Acyl-carrier protein + CO2 (R10124, EC 2.3.1.47). Catalysed by 8-amino-7-oxononanoate synthase: CIMG_01318.
2. New starting compound: Pimeloyl-CoA => 8-Amino-7-oxononanoate. Pimeloyl-CoA + L-Alanine <=> 8-Amino-7-oxononanoate + CoA + CO2 (R03210, EC 2.3.1.47). Catalysed by 8-amino-7-oxononanoate synthase: CIMG_01318.
3. 8-Amino-7-oxononanoate => 7,8-Diaminononanoate. S-Adenosyl-L-methionine + 8-Amino-7-oxononanoate <=> S-Adenosyl-4-methylthio-2-oxobutanoate + 7,8-Diaminononanoate (R03231, EC 2.6.1.62). Catalysed by bifunctional dethiobiotin synthetase / spermidine---8-amino-7-oxononanoate transaminase: CIMG_01317.
4. 7,8-Diaminononanoate => Dethiobiotin. ATP + 7,8-Diaminononanoate + CO2 <=> ADP + Orthophosphate + Dethiobiotin (R03182, EC 6.3.3.3). Catalysed by bifunctional dethiobiotin synthetase / spermidine---8-amino-7-oxononanoate transaminase: CIMG_01317.
5. Dethiobiotin => Biotin. Dethiobiotin + Sulfur donor + 2 S-Adenosyl-L-methionine + 2 e- + 2 H+ <=> Biotin + 2 L-Methionine + 2 5'-Deoxyadenosine (R01078, EC 2.8.1.6). Catalysed by biotin synthase: CIMG_01316.

C1-unit interconversion, eukaryotes (module M00141, complete in this genome)
1. Tetrahydrofolate => 5,10-Methylenetetrahydrofolate. 5,10-Methylenetetrahydrofolate + Glycine + H2O <=> Tetrahydrofolate + L-Serine (R00945, EC 2.1.2.1). Catalysed by glycine hydroxymethyltransferase: CIMG_00924, CIMG_01885.
2. 5,10-Methylenetetrahydrofolate <=> 5,10-Methenyltetrahydrofolate. 5,10-Methylenetetrahydrofolate + NADP+ <=> 5,10-Methenyltetrahydrofolate + NADPH (R01220, EC 1.5.1.5). Catalysed by methylenetetrahydrofolate dehydrogenase (NADP+) / methenyltetrahydrofolate cyclohydrolase / formyltetrahydrofolate synthetase: CIMG_07671.
3. 5,10-Methenyltetrahydrofolate <=> 10-Formyltetrahydrofolate. 5,10-Methenyltetrahydrofolate + H2O <=> 10-Formyltetrahydrofolate + H+ (R01655, EC 3.5.4.9). Catalysed by methylenetetrahydrofolate dehydrogenase (NADP+) / methenyltetrahydrofolate cyclohydrolase / formyltetrahydrofolate synthetase: CIMG_07671.
4. 10-Formyltetrahydrofolate => Tetrahydrofolate. Tetrahydrofolate + Formate + ATP <=> ADP + Orthophosphate + 10-Formyltetrahydrofolate (R00943, EC 6.3.4.3). Catalysed by methylenetetrahydrofolate dehydrogenase (NADP+) / methenyltetrahydrofolate cyclohydrolase / formyltetrahydrofolate synthetase: CIMG_07671.

Glutathione biosynthesis, glutamate => glutathione (module M00118, complete in this genome)
1. L-Glutamate => gamma-L-Glutamyl-L-cysteine. ATP + L-Glutamate + L-Cysteine <=> ADP + Orthophosphate + gamma-L-Glutamyl-L-cysteine (R00894, EC 6.3.2.2). Catalysed by glutamate---cysteine ligase catalytic subunit: CIMG_00084; glutamate---cysteine ligase regulatory subunit: CIMG_00131.
2. gamma-L-Glutamyl-L-cysteine => Glutathione. ATP + gamma-L-Glutamyl-L-cysteine + Glycine <=> ADP + Orthophosphate + Glutathione (R00497, EC 6.3.2.3). Catalysed by glutathione synthase: CIMG_06002.

Lipoic acid biosynthesis, eukaryotes, octanoyl-ACP => dihydrolipoyl-H (module M00882, complete in this genome)
1. Octanoyl-[acp] => [Glycine cleavage system H]-N6-octanoyl-L-lysine. Octanoyl-[acp] + Glycine cleavage system H <=> [Glycine cleavage system H]-N6-octanoyl-L-lysine + Acyl-carrier protein (R12428, EC 2.3.1.181). Catalysed by lipoyl(octanoyl) transferase 2: CIMG_00482.
2. [Glycine cleavage system H]-N6-octanoyl-L-lysine => Dihydrolipoylprotein. [Glycine cleavage system H]-N6-octanoyl-L-lysine + [Fe-S] cluster scaffold protein carrying a [4Fe-4S]2+ cluster + 2 S-Adenosyl-L-methionine + 2 Reduced [2Fe-2S] ferredoxin + 8 H+ <=> Dihydrolipoylprotein + [Fe-S] cluster scaffold protein + 2 Hydrogen sulfide + 4 Fe2+ + 2 L-Methionine + 2 5'-Deoxyadenosine + 2 Oxidized [2Fe-2S] ferredoxin (R12424, EC 2.8.1.8). Catalysed by lipoyl synthase: CIMG_00458.

Heme biosynthesis, plants and bacteria, glutamate => heme (module M00121, partly present)
1. L-Glutamate => L-Glutamyl-tRNA(Glu). tRNA(Glu) + L-Glutamate + ATP <=> L-Glutamyl-tRNA(Glu) + Diphosphate + AMP (R05578, EC 6.1.1.17). Catalysed by glutamyl-tRNA synthetase: CIMG_03776, CIMG_09502.
2. L-Glutamyl-tRNA(Glu) => (S)-4-Amino-5-oxopentanoate. Reaction R04109. No gene is listed for this step.
3. (S)-4-Amino-5-oxopentanoate => 5-Aminolevulinate. 5-Aminolevulinate <=> (S)-4-Amino-5-oxopentanoate (R02272, EC 5.4.3.8). Catalysed by glutamate-1-semialdehyde 2,1-aminomutase: CIMG_01969.
4. 5-Aminolevulinate => Porphobilinogen. Reaction R00036 (CIMG_07220), as in step 2 of module M00868.
5. Porphobilinogen => Hydroxymethylbilane. Reaction R00084 (CIMG_09179), as in step 3 of module M00868.
6. Hydroxymethylbilane => Uroporphyrinogen III. Reaction R03165 (CIMG_01716), as in step 4 of module M00868.
7. Uroporphyrinogen III => Coproporphyrinogen III. Reaction R03197 (CIMG_04886), as in step 5 of module M00868.
8. Coproporphyrinogen III => Protoporphyrinogen IX. Reaction R03220 (CIMG_02510), as in step 6 of module M00868.
9. Protoporphyrinogen IX => Protoporphyrin. Reaction R03222 (CIMG_01106), as in step 7 of module M00868.
10. Protoporphyrin => Heme. Reaction R00310 (CIMG_06146), as in step 8 of module M00868.

Riboflavin biosynthesis, fungi, GTP => riboflavin/FMN/FAD (module M00911, partly present)
1. GTP => 2,5-Diamino-6-(5-phospho-D-ribosylamino)pyrimidin-4(3H)-one. GTP + 4 H2O <=> Formate + 2,5-Diamino-6-(5-phospho-D-ribosylamino)pyrimidin-4(3H)-one + 2 Orthophosphate (R00425, EC 3.5.4.25). Catalysed by GTP cyclohydrolase II: CIMG_05891.
2. 2,5-Diamino-6-(5-phospho-D-ribosylamino)pyrimidin-4(3H)-one => 2,5-Diamino-6-(5-phospho-D-ribitylamino)pyrimidin-4(3H)-one. 2,5-Diamino-6-(5-phospho-D-ribosylamino)pyrimidin-4(3H)-one + NADH + H+ <=> 2,5-Diamino-6-(5-phospho-D-ribitylamino)pyrimidin-4(3H)-one + NAD+ (R09375, EC 1.1.1.302). Catalysed by 2,5-diamino-6-(ribosylamino)-4(3H)-pyrimidinone 5'-phosphate reductase: CIMG_08518. Alternatively: 2,5-Diamino-6-(5-phospho-D-ribosylamino)pyrimidin-4(3H)-one + NADPH + H+ <=> 2,5-Diamino-6-(5-phospho-D-ribitylamino)pyrimidin-4(3H)-one + NADP+ (R09376, EC 1.1.1.302). Catalysed by 2,5-diamino-6-(ribosylamino)-4(3H)-pyrimidinone 5'-phosphate reductase: CIMG_08518.
3. 2,5-Diamino-6-(5-phospho-D-ribitylamino)pyrimidin-4(3H)-one => 5-Amino-6-(5'-phospho-D-ribitylamino)uracil. Reaction R09377. No gene is listed for this step.
4. 5-Amino-6-(5'-phospho-D-ribitylamino)uracil => 5-Amino-6-(1-D-ribitylamino)uracil. Reaction R07280. No gene is listed for this step.
5. New starting compound: D-Ribulose 5-phosphate => L-3,4-Dihydroxybutan-2-one 4-phosphate. D-Ribulose 5-phosphate <=> L-3,4-Dihydroxybutan-2-one 4-phosphate + Formate (R07281, EC 4.1.99.12). Catalysed by 3,4-dihydroxy 2-butanone 4-phosphate synthase: CIMG_01670.
6. 5-Amino-6-(1-D-ribitylamino)uracil + L-3,4-Dihydroxybutan-2-one 4-phosphate => 6,7-Dimethyl-8-(D-ribityl)lumazine. 5-Amino-6-(1-D-ribitylamino)uracil + L-3,4-Dihydroxybutan-2-one 4-phosphate <=> 6,7-Dimethyl-8-(D-ribityl)lumazine + 2 H2O + Orthophosphate (R04457, EC 2.5.1.78). Catalysed by 6,7-dimethyl-8-ribityllumazine synthase: CIMG_07259.
7. 6,7-Dimethyl-8-(D-ribityl)lumazine => Riboflavin. 2 6,7-Dimethyl-8-(D-ribityl)lumazine <=> Riboflavin + 5-Amino-6-(1-D-ribitylamino)uracil (R00066, EC 2.5.1.9). Catalysed by riboflavin synthase: CIMG_03525.
8. Riboflavin => FMN. ATP + Riboflavin <=> ADP + FMN (R00549, EC 2.7.1.26). Catalysed by riboflavin kinase: CIMG_01012.
9. FMN => FAD. ATP + FMN <=> Diphosphate + FAD (R00161, EC 2.7.7.2). Catalysed by FAD synthetase: CIMG_00223.

Siroheme biosynthesis, glutamyl-tRNA => siroheme (module M00846, partly present)
1. L-Glutamyl-tRNA(Glu) => (S)-4-Amino-5-oxopentanoate. Reaction R04109. No gene is listed for this step.
2. (S)-4-Amino-5-oxopentanoate => 5-Aminolevulinate. Reaction R02272 (CIMG_01969), as in step 3 of module M00121.
3. 5-Aminolevulinate => Porphobilinogen. Reaction R00036 (CIMG_07220), as in step 2 of module M00868.
4. Porphobilinogen => Hydroxymethylbilane. Reaction R00084 (CIMG_09179), as in step 3 of module M00868.
5. Hydroxymethylbilane => Uroporphyrinogen III. Reaction R03165 (CIMG_01716), as in step 4 of module M00868.
6. Uroporphyrinogen III => Precorrin 2. 2 S-Adenosyl-L-methionine + Uroporphyrinogen III <=> 2 S-Adenosyl-L-homocysteine + Precorrin 2 (R03194, EC 2.1.1.107). Catalysed by uroporphyrin-III C-methyltransferase: CIMG_00468.
7. Precorrin 2 => Sirohydrochlorin. Precorrin 2 + NAD+ <=> Sirohydrochlorin + NADH + H+ (R03947, EC 1.3.1.76). Catalysed by precorrin-2 dehydrogenase / sirohydrochlorin ferrochelatase: CIMG_05467.
8. Sirohydrochlorin => Siroheme. Siroheme + 2 H+ <=> Fe2+ + Sirohydrochlorin (R02864, EC 4.99.1.4). Catalysed by precorrin-2 dehydrogenase / sirohydrochlorin ferrochelatase: CIMG_05467.

Heme biosynthesis, bacteria, glutamyl-tRNA => coproporphyrin III => heme (module M00926, partly present)
1. L-Glutamyl-tRNA(Glu) => (S)-4-Amino-5-oxopentanoate. Reaction R04109. No gene is listed for this step.
2. (S)-4-Amino-5-oxopentanoate => 5-Aminolevulinate. Reaction R02272 (CIMG_01969), as in step 3 of module M00121.
3. 5-Aminolevulinate => Porphobilinogen. Reaction R00036 (CIMG_07220), as in step 2 of module M00868.
4. Porphobilinogen => Hydroxymethylbilane. Reaction R00084 (CIMG_09179), as in step 3 of module M00868.
5. Hydroxymethylbilane => Uroporphyrinogen III. Reaction R03165 (CIMG_01716), as in step 4 of module M00868.
6. Uroporphyrinogen III => Coproporphyrinogen III. Reaction R03197 (CIMG_04886), as in step 5 of module M00868.
7. Coproporphyrinogen III => Coproporphyrin III. Coproporphyrinogen III + 3 Oxygen <=> Coproporphyrin III + 3 Hydrogen peroxide (R04178, EC 1.3.3.15). Catalysed by protoporphyrinogen/coproporphyrinogen III oxidase: CIMG_01106.
8. Coproporphyrin III => Fe-coproporphyrin III. Fe-coproporphyrin III + 2 H+ <=> Coproporphyrin III + Fe2+ (R11329, EC 4.99.1.9). Catalysed by protoporphyrin/coproporphyrin ferrochelatase: CIMG_06146.
9. Fe-coproporphyrin III => Heme. Reaction R11522. No gene is listed for this step.

NAD biosynthesis, tryptophan => quinolinate => NAD (module M00912, partly present)
1. L-Tryptophan => L-Formylkynurenine. L-Tryptophan + Oxygen <=> L-Formylkynurenine (R00678, EC 1.13.11.52). Catalysed by indoleamine 2,3-dioxygenase: CIMG_00126, CIMG_07803.
2. L-Formylkynurenine => L-Kynurenine. Reaction R01959. No gene is listed for this step.
3. L-Kynurenine => 3-Hydroxy-L-kynurenine. L-Kynurenine + Oxygen + NADPH + H+ <=> 3-Hydroxy-L-kynurenine + NADP+ + H2O (R01960, EC 1.14.13.9). Catalysed by kynurenine 3-monooxygenase: CIMG_08021.
4. 3-Hydroxy-L-kynurenine => 3-Hydroxyanthranilate. 3-Hydroxy-L-kynurenine + H2O <=> 3-Hydroxyanthranilate + L-Alanine (R02668, EC 3.7.1.3). Catalysed by kynureninase: CIMG_04357.
5. 3-Hydroxyanthranilate => 2-Amino-3-carboxymuconate semialdehyde. 3-Hydroxyanthranilate + Oxygen <=> 2-Amino-3-carboxymuconate semialdehyde (R02665, EC 1.13.11.6). Catalysed by 3-hydroxyanthranilate 3,4-dioxygenase: CIMG_02183.
6. 2-Amino-3-carboxymuconate semialdehyde => Quinolinate. Quinolinate + H2O <=> 2-Amino-3-carboxymuconate semialdehyde (R04293). Non-enzymatic.
7. Quinolinate => Nicotinate D-ribonucleotide. Nicotinate D-ribonucleotide + Diphosphate + CO2 <=> Quinolinate + 5-Phospho-alpha-D-ribose 1-diphosphate (R03348, EC 2.4.2.19). Catalysed by nicotinate-nucleotide pyrophosphorylase (carboxylating): CIMG_02065.
8. Nicotinate D-ribonucleotide => Deamino-NAD+. ATP + Nicotinate D-ribonucleotide <=> Diphosphate + Deamino-NAD+ (R03005, EC 2.7.7.1, 2.7.7.18). Catalysed by nicotinamide mononucleotide adenylyltransferase: CIMG_01346.
9. Deamino-NAD+ => NAD+. ATP + Deamino-NAD+ + L-Glutamine + H2O <=> AMP + Diphosphate + NAD+ + L-Glutamate (R00257, EC 6.3.5.1). Catalysed by NAD+ synthase (glutamine-hydrolysing): CIMG_03037.

De novo pyrimidine biosynthesis, glutamine (+ PRPP) => UMP (module M00051, partly present)
1. L-Glutamine => Carbamoyl phosphate. 2 ATP + L-Glutamine + HCO3- + H2O <=> 2 ADP + Orthophosphate + L-Glutamate + Carbamoyl phosphate (R00575, EC 6.3.5.5). Catalysed by carbamoyl-phosphate synthase large subunit: CIMG_02226; carbamoyl-phosphate synthase small subunit: CIMG_06058; carbamoyl-phosphate synthase / aspartate carbamoyltransferase: CIMG_09796.
2. Carbamoyl phosphate => N-Carbamoyl-L-aspartate. Carbamoyl phosphate + L-Aspartate <=> Orthophosphate + N-Carbamoyl-L-aspartate (R01397, EC 2.1.3.2). Catalysed by carbamoyl-phosphate synthase / aspartate carbamoyltransferase: CIMG_09796.
3. N-Carbamoyl-L-aspartate => (S)-Dihydroorotate. (S)-Dihydroorotate + H2O <=> N-Carbamoyl-L-aspartate (R01993, EC 3.5.2.3). Catalysed by dihydroorotase: CIMG_08074.
4. (S)-Dihydroorotate => Orotate. (S)-Dihydroorotate + Quinone <=> Orotate + Hydroquinone (R01868, EC 1.3.5.2). Catalysed by dihydroorotate dehydrogenase: CIMG_07941.
5. Orotate + 5-Phospho-alpha-D-ribose 1-diphosphate => Orotidine 5'-phosphate. Orotidine 5'-phosphate + Diphosphate <=> Orotate + 5-Phospho-alpha-D-ribose 1-diphosphate (R01870, EC 2.4.2.10). Catalysed by orotate phosphoribosyltransferase: CIMG_08203.
6. Orotidine 5'-phosphate => UMP. Reaction R00965. No gene is listed for this step.

Pantothenate biosynthesis, valine/L-aspartate => pantothenate (module M00119, partly present)
1. L-Valine <=> 3-Methyl-2-oxobutanoic acid. L-Valine + 2-Oxoglutarate <=> 3-Methyl-2-oxobutanoic acid + L-Glutamate (R01214, EC 2.6.1.42). Catalysed by branched-chain amino acid aminotransferase: CIMG_04203, CIMG_09913.
2. 3-Methyl-2-oxobutanoic acid => 2-Dehydropantoate. 5,10-Methylenetetrahydrofolate + 3-Methyl-2-oxobutanoic acid + H2O <=> Tetrahydrofolate + 2-Dehydropantoate (R01226, EC 2.1.2.11). Catalysed by 3-methyl-2-oxobutanoate hydroxymethyltransferase: CIMG_01192.
3. 2-Dehydropantoate => (R)-Pantoate. (R)-Pantoate + NADP+ <=> 2-Dehydropantoate + NADPH + H+ (R02472, EC 1.1.1.169). Catalysed by 2-dehydropantoate 2-reductase: CIMG_00431.
4. New starting compound: L-Aspartate => beta-Alanine. Reaction R00489. No gene is listed for this step.
5. (R)-Pantoate + beta-Alanine => Pantothenate. ATP + (R)-Pantoate + beta-Alanine <=> AMP + Diphosphate + Pantothenate (R02473, EC 6.3.2.1). Catalysed by pantoate--beta-alanine ligase: CIMG_00675.

Coenzyme A biosynthesis, pantothenate => CoA (module M00120, partly present)
1. Pantothenate => D-4'-Phosphopantothenate. ATP + Pantothenate <=> ADP + D-4'-Phosphopantothenate (R03018, EC 2.7.1.33). Catalysed by type II pantothenate kinase: CIMG_00343.
2. D-4'-Phosphopantothenate => (R)-4'-Phosphopantothenoyl-L-cysteine. ATP + D-4'-Phosphopantothenate + L-Cysteine <=> AMP + Diphosphate + (R)-4'-Phosphopantothenoyl-L-cysteine (R04230, EC 6.3.2.51). Catalysed by phosphopantothenate---cysteine ligase (ATP): CIMG_00337.
3. (R)-4'-Phosphopantothenoyl-L-cysteine => Pantetheine 4'-phosphate. (R)-4'-Phosphopantothenoyl-L-cysteine <=> Pantetheine 4'-phosphate + CO2 (R03269, EC 4.1.1.36). Catalysed by phosphopantothenoylcysteine decarboxylase: CIMG_04231.
4. Pantetheine 4'-phosphate => Dephospho-CoA. Reaction R03035. No gene is listed for this step.
5. Dephospho-CoA => CoA. ATP + Dephospho-CoA <=> ADP + CoA (R00130, EC 2.7.1.24). Catalysed by dephospho-CoA kinase: CIMG_06413.

Molybdenum cofactor biosynthesis, GTP => molybdenum cofactor (module M00880, partly present)
1. GTP => (8S)-3',8-Cyclo-7,8-dihydroguanosine 5'-triphosphate. GTP + S-Adenosyl-L-methionine + Reduced acceptor <=> (8S)-3',8-Cyclo-7,8-dihydroguanosine 5'-triphosphate + 5'-Deoxyadenosine + L-Methionine + Acceptor (R09394, EC 4.1.99.22). Catalysed by GTP 3',8-cyclase: CIMG_03052.
2. (8S)-3',8-Cyclo-7,8-dihydroguanosine 5'-triphosphate => Precursor Z. Reaction R11372. No gene is listed for this step.
3. Precursor Z => Molybdopterin. Precursor Z + 2 Thiocarboxy-[sulfur-carrier protein] <=> Molybdopterin + 2 Sulfur-carrier protein (R09395, EC 2.8.1.12). Catalysed by molybdopterin synthase catalytic subunit: CIMG_07334.
4. Molybdopterin => Adenylated molybdopterin. ATP + Molybdopterin <=> Diphosphate + Adenylated molybdopterin (R09726, EC 2.7.7.75). Catalysed by gephyrin: CIMG_00264.
5. Adenylated molybdopterin => Molybdoenzyme molybdenum cofactor. Adenylated molybdopterin + Molybdate <=> Molybdoenzyme molybdenum cofactor + AMP + H2O (R09735, EC 2.10.1.1). Catalysed by gephyrin: CIMG_00264.

Further reactions
  Malonyl-[acp] methyl ester => 3-Ketoglutaryl-[acp] methyl ester. Malonyl-[acp] methyl ester + Malonyl-[acyl-carrier protein] <=> 3-Ketoglutaryl-[acp] methyl ester + CO2 + Acyl-carrier protein (R10115, EC 2.3.1.179). Catalysed by 3-oxoacyl-[acyl-carrier-protein] synthase II: CIMG_00789.
  3-Ketoglutaryl-[acp] methyl ester => 3-Hydroxyglutaryl-[acp] methyl ester. 3-Ketoglutaryl-[acp] methyl ester + NADPH + H+ <=> 3-Hydroxyglutaryl-[acp] methyl ester + NADP+ (R10116, EC 1.1.1.100). Catalysed by 3-oxoacyl-[acyl-carrier protein] reductase: CIMG_03191, CIMG_03599.
  Glutaryl-[acp] methyl ester => 3-Ketopimeloyl-[acp] methyl ester. Glutaryl-[acp] methyl ester + Malonyl-[acyl-carrier protein] <=> 3-Ketopimeloyl-[acp] methyl ester + CO2 + Acyl-carrier protein (R10119, EC 2.3.1.179). Catalysed by 3-oxoacyl-[acyl-carrier-protein] synthase II: CIMG_00789.
  3-Ketopimeloyl-[acp] methyl ester => 3-Hydroxypimeloyl-[acp] methyl ester. 3-Ketopimeloyl-[acp] methyl ester + NADPH + H+ <=> 3-Hydroxypimeloyl-[acp] methyl ester + NADP+ (R10120, EC 1.1.1.100). Catalysed by 3-oxoacyl-[acyl-carrier protein] reductase: CIMG_03191, CIMG_03599.
  5-Methoxy-2-methyl-3-(all-trans-polyprenyl)benzene-1,4-diol => 3-Demethylubiquinol. 5-Methoxy-2-methyl-3-(all-trans-polyprenyl)benzene-1,4-diol + Reduced acceptor + Oxygen <=> 3-Demethylubiquinol + Acceptor + H2O (R12067, EC 1.14.99.60). Catalysed by 3-demethoxyubiquinol 3-hydroxylase: CIMG_05595.
  D-Fructose 6-phosphate => D-Mannose 6-phosphate. D-Mannose 6-phosphate <=> D-Fructose 6-phosphate (R00772, EC 5.3.1.8). Catalysed by mannose-6-phosphate isomerase: CIMG_05888.
  D-Mannose 6-phosphate <=> D-Mannose 1-phosphate (R01818, EC 5.4.2.8). Catalysed by phosphomannomutase: CIMG_07290.
  D-Mannose 1-phosphate => GDP-mannose. GTP + D-Mannose 1-phosphate <=> Diphosphate + GDP-mannose (R00885, EC 2.7.7.13). Catalysed by mannose-1-phosphate guanylyltransferase: CIMG_01304, CIMG_01576.
  6-(Hydroxymethyl)-7,8-dihydropterin => Dihydropteroate. 6-(Hydroxymethyl)-7,8-dihydropterin + 4-Aminobenzoate <=> Dihydropteroate + H2O (R03066, EC 2.5.1.15). Catalysed by 2-amino-4-hydroxy-6-hydroxymethyldihydropteridine diphosphokinase / dihydropteroate synthase: CIMG_07826.
  6-Hydroxymethyl-7,8-dihydropterin diphosphate => Dihydropteroate. 6-Hydroxymethyl-7,8-dihydropterin diphosphate + 4-Aminobenzoate <=> Diphosphate + Dihydropteroate (R03067, EC 2.5.1.15). Catalysed by 2-amino-4-hydroxy-6-hydroxymethyldihydropteridine diphosphokinase / dihydropteroate synthase: CIMG_07826.
  Dihydropteroate => Dihydrofolate. ATP + Dihydropteroate + L-Glutamate <=> ADP + Orthophosphate + Dihydrofolate (R02237, EC 6.3.2.12, 6.3.2.17). Catalysed by folylpolyglutamate synthase: CIMG_08788, CIMG_09464; dihydrofolate synthase: CIMG_04102.
  Dihydrofolate <=> Tetrahydrofolate. Tetrahydrofolate + NAD+ <=> Dihydrofolate + NADH + H+ (R00936, EC 1.5.1.3). Catalysed by dihydrofolate reductase: CIMG_00803.
  Dihydrofolate <=> Tetrahydrofolate. Tetrahydrofolate + NADP+ <=> Dihydrofolate + NADPH + H+ (R00939, EC 1.5.1.3). Catalysed by dihydrofolate reductase: CIMG_00803.
  D-Glucose 1-phosphate => UDP-glucose. UTP + D-Glucose 1-phosphate <=> Diphosphate + UDP-glucose (R00289, EC 2.7.7.9). Catalysed by UTP--glucose-1-phosphate uridylyltransferase: CIMG_04465.
  D-Glucuronate => L-Gulonate. L-Gulonate + NADP+ <=> D-Glucuronate + NADPH + H+ (R01481, EC 1.1.1.2). Catalysed by alcohol dehydrogenase (NADP+): CIMG_07810, CIMG_10264.
  L-Gulonate => L-Gulono-1,4-lactone. L-Gulono-1,4-lactone + H2O <=> L-Gulonate (R02933, EC 3.1.1.17). Catalysed by gluconolactonase: CIMG_06231.
  2-Oxo-3-hydroxy-4-phosphobutanoate <=> O-Phospho-4-hydroxy-L-threonine. O-Phospho-4-hydroxy-L-threonine + 2-Oxoglutarate <=> 2-Oxo-3-hydroxy-4-phosphobutanoate + L-Glutamate (R05085, EC 2.6.1.52). Catalysed by phosphoserine aminotransferase: CIMG_02638.
  Pyridoxine phosphate => Pyridoxal phosphate. Pyridoxine phosphate + Oxygen <=> Hydrogen peroxide + Pyridoxal phosphate (R00278, EC 1.4.3.5). Catalysed by pyridoxamine 5'-phosphate oxidase: CIMG_00683, CIMG_00702.
  3-Aminopropanal => beta-Alanine. 3-Aminopropanal + NAD+ + H2O <=> beta-Alanine + NADH + H+ (R00904, EC 1.2.1.3). Catalysed by aldehyde dehydrogenase (NAD+): CIMG_08871, CIMG_09637, CIMG_09805.
  8-Amino-7-(carboxyamino)nonanoate => Dethiobiotin. 8-Amino-7-(carboxyamino)nonanoate + ATP <=> Dethiobiotin + ADP + Orthophosphate (R12934, EC 6.3.3.3). Catalysed by bifunctional dethiobiotin synthetase / spermidine---8-amino-7-oxononanoate transaminase: CIMG_01317.
  [Lipoyl-carrier protein E2]-N6-octanoyl-L-lysine => Enzyme N6-(dihydrolipoyl)lysine. [Lipoyl-carrier protein E2]-N6-octanoyl-L-lysine + [Fe-S] cluster scaffold protein carrying a [4Fe-4S]2+ cluster + 2 S-Adenosyl-L-methionine + 2 Reduced [2Fe-2S] ferredoxin + 8 H+ <=> Enzyme N6-(dihydrolipoyl)lysine + [Fe-S] cluster scaffold protein + 2 Hydrogen sulfide + 4 Fe2+ + 2 L-Methionine + 2 5'-Deoxyadenosine + 2 Oxidized [2Fe-2S] ferredoxin (R12423, EC 2.8.1.8). Catalysed by lipoyl synthase: CIMG_00458.
  D-Ribose 5-phosphate + D-Glyceraldehyde 3-phosphate + L-Glutamine => Pyridoxal phosphate. D-Ribose 5-phosphate + D-Glyceraldehyde 3-phosphate + L-Glutamine <=> Pyridoxal phosphate + L-Glutamate + 3 H2O + Orthophosphate (R10089, EC 4.3.3.6). Catalysed by pyridoxal 5'-phosphate synthase pdxS subunit: CIMG_06181; pyridoxal 5'-phosphate synthase pdxT subunit: CIMG_00836.
  7,8-Dihydroneopterin 3'-triphosphate => 7,8-Dihydroneopterin. 7,8-Dihydroneopterin 3'-triphosphate + 3 H2O <=> 7,8-Dihydroneopterin + 3 Orthophosphate (R04620, EC 3.1.3.1). Catalysed by alkaline phosphatase: CIMG_04563; alkaline phosphatase D: CIMG_00215, CIMG_06596, CIMG03455 (CIMG_11126).
  Chorismate => 4-Amino-4-deoxychorismate. Chorismate + L-Glutamine <=> 4-Amino-4-deoxychorismate + L-Glutamate (R01716, EC 2.6.1.85). Catalysed by para-aminobenzoate synthetase: CIMG_03213.
  4-Amino-4-deoxychorismate => 4-Aminobenzoate. 4-Amino-4-deoxychorismate <=> 4-Aminobenzoate + Pyruvate (R05553, EC 4.1.3.38). Catalysed by 4-amino-4-deoxychorismate lyase: CIMG_05624, CIMG_05625.
  Phylloquinone => Phylloquinol. Phylloquinone + NADH + H+ <=> Phylloquinol + NAD+ (R03816, EC 1.6.5.2). Catalysed by NAD(P)H dehydrogenase (quinone): CIMG_04756.
  Heme => Heme O. Heme + H2O + trans,trans-Farnesyl diphosphate <=> Heme O + Diphosphate (R07411, EC 2.5.1.141). Catalysed by heme o synthase: CIMG_08854.
  Heme O => Heme A. Heme O + H2O + 2 Acceptor <=> Heme A + 2 Reduced acceptor (R07412, EC 1.17.99.9). Catalysed by heme a synthase: CIMG_01309.
  GTP => 7,8-Dihydroneopterin 3'-triphosphate. GTP + H2O <=> 7,8-Dihydroneopterin 3'-triphosphate + Formate (R00424, EC 3.5.4.16). Catalysed by GTP cyclohydrolase IA: CIMG_06516.
  4-Methyl-5-(2-phosphooxyethyl)thiazole + 4-Amino-5-hydroxymethyl-2-methylpyrimidine diphosphate => Thiamin monophosphate. 4-Amino-5-hydroxymethyl-2-methylpyrimidine diphosphate + 4-Methyl-5-(2-phosphooxyethyl)thiazole <=> Diphosphate + Thiamin monophosphate (R03223, EC 2.5.1.3). Catalysed by thiamine-phosphate diphosphorylase / hydroxyethylthiazole kinase: CIMG_00798.
  Menaquinone => Menaquinol. Menaquinone + H+ + NADH <=> Menaquinol + NAD+ (R02964, EC 1.6.5.2). Catalysed by NAD(P)H dehydrogenase (quinone): CIMG_04756.
  NAD+ => NADP+. ATP + NAD+ <=> ADP + NADP+ (R00104, EC 2.7.1.23). Catalysed by NAD+ kinase: CIMG_00170, CIMG_09288.
  6-Hydroxymethyl-7,8-dihydropterin diphosphate => N-[(7,8-Dihydropterin-6-yl)methyl]-4-(beta-D-ribofuranosyl)aniline 5'-phosphate. 6-Hydroxymethyl-7,8-dihydropterin diphosphate + 4-(beta-D-Ribofuranosyl)aniline 5'-phosphate <=> N-[(7,8-Dihydropterin-6-yl)methyl]-4-(beta-D-ribofuranosyl)aniline 5'-phosphate + Diphosphate (R10339, EC 2.5.1.105). Catalysed by 7,8-dihydropterin-6-yl-methyl-4-(beta-D-ribofuranosyl)aminobenzene 5'-phosphate synthase: CIMG_04356.
  Dihydrofolate <=> Folate. Dihydrofolate + NAD+ <=> Folate + NADH + H+ (R02235, EC 1.5.1.3). Catalysed by dihydrofolate reductase: CIMG_00803.
  Folate => Tetrahydrofolate. Tetrahydrofolate + 2 NAD+ <=> Folate + 2 NADH + 2 H+ (R00937, EC 1.5.1.3). Catalysed by dihydrofolate reductase: CIMG_00803.
  Tetrahydrofolate <=> THF-L-glutamate. ATP + Tetrahydrofolate + L-Glutamate <=> ADP + Orthophosphate + THF-L-glutamate (R00942, EC 6.3.2.17). Catalysed by folylpolyglutamate synthase: CIMG_08788, CIMG_09464.
  Folate => Tetrahydrofolate. Tetrahydrofolate + 2 NADP+ <=> Folate + 2 NADPH + 2 H+ (R00940, EC 1.5.1.3). Catalysed by dihydrofolate reductase: CIMG_00803.
  Dihydrofolate <=> Folate. Dihydrofolate + NADP+ <=> Folate + NADPH + H+ (R02236, EC 1.5.1.3). Catalysed by dihydrofolate reductase: CIMG_00803.
  Thiamine => 5-(2-Hydroxyethyl)-4-methylthiazole + 4-Amino-5-hydroxymethyl-2-methylpyrimidine. Thiamine + H2O <=> 4-Amino-5-hydroxymethyl-2-methylpyrimidine + 5-(2-Hydroxyethyl)-4-methylthiazole + H+ (R02133, EC 3.5.99.2). Catalysed by hydroxymethylpyrimidine/phosphomethylpyrimidine kinase / thiaminase: CIMG_07892.
  4-Amino-5-hydroxymethyl-2-methylpyrimidine => 4-Amino-2-methyl-5-(phosphooxymethyl)pyrimidine. ATP + 4-Amino-5-hydroxymethyl-2-methylpyrimidine <=> ADP + 4-Amino-2-methyl-5-(phosphooxymethyl)pyrimidine (R03471, EC 2.7.1.49). Catalysed by hydroxymethylpyrimidine/phosphomethylpyrimidine kinase / thiaminase: CIMG_07892.
  5-(2-Hydroxyethyl)-4-methylthiazole => 4-Methyl-5-(2-phosphooxyethyl)thiazole. ATP + 5-(2-Hydroxyethyl)-4-methylthiazole <=> ADP + 4-Methyl-5-(2-phosphooxyethyl)thiazole (R04448, EC 2.7.1.50). Catalysed by thiamine-phosphate diphosphorylase / hydroxyethylthiazole kinase: CIMG_00798.
  Enzyme N6-(dihydrolipoyl)lysine <=> Enzyme N6-(lipoyl)lysine. Enzyme N6-(dihydrolipoyl)lysine + NAD+ <=> Enzyme N6-(lipoyl)lysine + NADH + H+ (R07618, EC 1.8.1.4). Catalysed by dihydrolipoyl dehydrogenase: CIMG_05551.
  Pyridoxal <=> Pyridoxal phosphate. ATP + Pyridoxal <=> ADP + Pyridoxal phosphate (R00174, EC 2.7.1.35). Catalysed by pyridoxine kinase: CIMG_04791.
  L-Methionine => S-Adenosyl-L-methionine. Orthophosphate + Diphosphate + S-Adenosyl-L-methionine <=> ATP + L-Methionine + H2O (R00177, EC 2.5.1.6). Catalysed by S-adenosylmethionine synthetase: CIMG_06442, CIMG_08970.
  Nicotinate => Nicotinate D-ribonucleotide. Nicotinate D-ribonucleotide + Diphosphate + ADP + Orthophosphate <=> Nicotinate + 5-Phospho-alpha-D-ribose 1-diphosphate + ATP + H2O + H+ (R01724, EC 6.3.4.21). Catalysed by nicotinate phosphoribosyltransferase: CIMG_08086.
  Pyridoxine <=> Pyridoxine phosphate. ATP + Pyridoxine <=> ADP + Pyridoxine phosphate (R01909, EC 2.7.1.35). Catalysed by pyridoxine kinase: CIMG_04791.
  3-(4-Hydroxyphenyl)pyruvate => Homogentisate. 3-(4-Hydroxyphenyl)pyruvate + Oxygen <=> Homogentisate + CO2 (R02521, EC 1.13.11.27). Catalysed by 4-hydroxyphenylpyruvate dioxygenase: CIMG_01310, CIMG_01466.
  L-Cysteine => [Enzyme]-S-sulfanylcysteine. [Enzyme]-cysteine + L-Cysteine <=> [Enzyme]-S-sulfanylcysteine + L-Alanine (R07460, EC 2.8.1.7). Catalysed by cysteine desulfurase: CIMG_00125.
  Octanoic acid => [Lipoyl-carrier protein E2]-N6-octanoyl-L-lysine. ATP + Octanoic acid + Lipoyl-carrier protein E2 <=> [Lipoyl-carrier protein E2]-N6-octanoyl-L-lysine + AMP + Diphosphate (R12429, EC 6.3.1.20). Catalysed by lipoate---protein ligase: CIMG_04029.
  7,8-Dihydrobiopterin => Tetrahydrobiopterin. Tetrahydrobiopterin + NADP+ <=> 7,8-Dihydrobiopterin + NADPH + H+ (R11765, EC 1.5.1.3). Catalysed by dihydrofolate reductase: CIMG_00803.
  THF-polyglutamate <=> THF-polyglutamate. ATP + THF-polyglutamate(n) + L-Glutamate <=> ADP + Orthophosphate + THF-polyglutamate(n+1) (R04241, EC 6.3.2.17). Catalysed by folylpolyglutamate synthase: CIMG_08788, CIMG_09464.

Modules complete in this genome
  Ubiquinone biosynthesis, eukaryotes, 4-hydroxybenzoate + polyprenyl-PP => ubiquinone (M00128)
  Adenine ribonucleotide biosynthesis, IMP => ADP,ATP (M00049)
  Pyrimidine ribonucleotide biosynthesis, UMP => UDP/UTP,CDP/CTP (M00052)
  C1-unit interconversion, eukaryotes (M00141)
  Glutathione biosynthesis, glutamate => glutathione (M00118)
  Biotin biosynthesis, pimeloyl-ACP/CoA => biotin (M00123)
  Heme biosynthesis, animals and fungi, glycine => heme (M00868)
  Lipoic acid biosynthesis, eukaryotes, octanoyl-ACP => dihydrolipoyl-H (M00882)
  Pyridoxal phosphate biosynthesis, R5P + glyceraldehyde-3P + glutamine => pyridoxal-P (M00916)
  Thiamine biosynthesis, pyridoxal-5P => TMP/thiamine/TPP (M00898)
